B_wexlerae (DriesClose/Validation-PaRMMoSaHN): L-isoleucine degradation II
Organism: an organism or community that the file does not name
21 reactions and 7 genes.

reaction | equation | compartment | EC | gene rule | PMID
rxn00543_c0: Ethanol:NAD+ oxidoreductase | NAD + Ethanol ⇌ H+ + NADH + Acetaldehyde | cytosol | 1.1.1.1 | KMAKEL_11665 | -
rxn00763_c0: Glycerol:NAD+ oxidoreductase | NAD + Glycerol ⇌ H+ + NADH + D-Glyceraldehyde | cytosol | 1.1.1.1 | KMAKEL_11665 or KMAKEL_16290 | -
rxn00806_c0: L-Leucine:2-oxoglutarate aminotransferase | 2-Oxoglutarate + L-Leucine ⇌ L-Glutamate + 4MOP | cytosol | 2.6.1.42 | KMAKEL_03075 | -
rxn00903_c0: L-Valine:2-oxoglutarate aminotransferase | 2-Oxoglutarate + L-Valine ⇌ L-Glutamate + 3-Methyl-2-oxobutanoate | cytosol | 2.6.1.42 | KMAKEL_03075 | -
rxn01575_c0: L-Isoleucine:2-oxoglutarate aminotransferase | 2-Oxoglutarate + L-Isoleucine ⇌ L-Glutamate + 3MOP | cytosol | 2.6.1.42 | KMAKEL_03075 | -
rxn02748_c0: (3S)-3-Methyl-2-oxopentanoate carboxy-lyase | H+ + 3MOP → CO2 + 2-Methylbutanal | cytosol | 4.1.1.72 | - | -
rxn01530_c0: Retinol:NAD+ oxidoreductase | NAD + Retinol ⇌ H+ + NADH + Retinal | cytosol | 1.1.1.1 | KMAKEL_11665 | -
rxn01710_c0: Propane-1,3-diol:NAD+ 1-oxidoreductase | H+ + NADH + Propanal ⇌ NAD + Optal | cytosol | 1.1.1.1 | KMAKEL_02405 or KMAKEL_07150 or KMAKEL_11665 or KMAKEL_13690 or KMAKEL_18440 | -
rxn01902_c0: Phenylethylalcohol:NAD+ oxidoreductase | NAD + 2-phenylethanol ⇌ H+ + NADH + alpha-Tolualdehyde | cytosol | 1.1.1.1 | KMAKEL_11665 | -
rxn02996_c0: 4-Hydroxyphenylethanol:NAD+ oxidoreductase | NAD + Tyrosol ⇌ H+ + NADH + 4-Hydroxyphenylacetaldehyde | cytosol | 1.1.1.1 | KMAKEL_11665 | -
rxn03282_c0: rxn03282 | NAD + 5beta-Cholestane-3alpha,7alpha,26-triol ⇌ H+ + NADH + 3alpha,7alpha-Dihydroxy-5beta-cholestan-26-al | cytosol | 1.1.1.1 | KMAKEL_11665 | -
rxn03333_c0: 3,4-Dihydroxyphenylethyleneglycol:NAD+ oxidoreductase | NAD + 3,4-Dihydroxyphenylethyleneglycol ⇌ H+ + NADH + 3,4-Dihydroxymandelaldehyde | cytosol | 1.1.1.1 | KMAKEL_11665 | -
rxn03955_c0: 3-Methylbutanol:NAD(P) oxidoreductase | NAD + Isoamyl alcohol ⇌ H+ + NADH + 3-Methylbutanal | cytosol | 1.1.1.1 | KMAKEL_11665 | -
rxn04726_c0: 1-hydroxymethylnaphthalene:NAD+ oxidoreductase | NAD + 1-Naphthalenemethanol ⇌ H+ + NADH + 1-Naphthaldehyde | cytosol | 1.1.1.1 | KMAKEL_11665 | -
rxn04736_c0: (2-naphthyl)methanol:NAD+ oxidoreductase | NAD + (2-Naphthyl)methanol ⇌ H+ + NADH + 2-Naphthaldehyde | cytosol | 1.1.1.1 | KMAKEL_11665 | -
rxn04908_c0: Trichloroethanol:NAD+ oxidoreductase | H+ + NADH + Chloral hydrate → H2O + NAD + Trichloroethanol | cytosol | 1.1.1.1 | KMAKEL_11665 | -
rxn11809_c0: alcophosphamide:NAD+ oxidoreductase | H+ + NADH + Aldophosphamide ⇌ NAD + Alcophosphamide | cytosol | 1.1.1.1 | KMAKEL_11665 | -
rxn11834_c0: 2-phenyl-1,3-propanediol monocarbamate:NAD+ oxidoreductase | NAD + 2-Phenyl-1,3-propanediol monocarbamate ⇌ H+ + NADH + 3-Carbamoyl-2-phenylpropionaldehyde | cytosol | 1.1.1.1 | KMAKEL_11665 | -
rxn11838_c0: 4-hydroxy-5-phenyltetrahydro-1,3-oxazin-2-one:NAD+ oxidoreductase | NAD + 4-Hydroxy-5-phenyltetrahydro-1,3-oxazin-2-one ⇌ H+ + NADH + 5-Phenyl-1,3-oxazinane-2,4-dione | cytosol | 1.1.1.1 | KMAKEL_11665 | -
rxn14054_c0: trans-3-Chloro-2-propene-1-ol:NAD+ oxidoreductase | NAD + trans-3-Chloro-2-propene-1-ol ⇌ H+ + NADH + 3-Chloroallyl aldehyde | cytosol | 1.1.1.1 | KMAKEL_11665 | -
rxn14089_c0: cis-3-Chloro-2-propene-1-ol:NAD+ oxidoreductase | NAD + cis-3-Chloro-2-propene-1-ol ⇌ H+ + NADH + cis-3-Chloroallyl aldehyde | cytosol | 1.1.1.1 | KMAKEL_11665 | -

Genes: KMAKEL_11665, KMAKEL_16290, KMAKEL_03075, KMAKEL_02405, KMAKEL_07150, KMAKEL_13690, KMAKEL_18440